One subsystem of AGORA 1.03 Stenotrophomonas rhizophila PCA13, a genome-scale metabolic model of Stenotrophomonas rhizophila PCA13: 51 reactions and 36 genes.

reaction | equation | compartment | EC | gene rule | PMID
Adenylate Kinase | AMP + ATP <-> 2 ADP | cytosol | 2.7.4.3 | g.245260.CDS.504 | -
adenylate kinase (Inorganic triphosphate) | AMP + triphosphate(5-) <-> ADP + Diphosphate | cytosol | 2.7.4.3 | g.245260.CDS.504 | -
Adenylate Cyclase | ATP -> 3,5-cyclic AMP(1-) + Diphosphate | cytosol | 4.6.1.1 | (g.245260.CDS.1905 or g.245260.CDS.3935 or g.245260.CDS.3846 or g.245260.CDS.1117) or (g.245260.CDS.3935 or g.245260.CDS.3846 or g.245260.CDS.1117 or g.245260.CDS.1905) | -
ADPribose Diphosphatase | ADPribose + H2O -> AMP + 2 H+ + alpha-D-Ribose 5-phosphate | cytosol | 3.6.1.13 | g.245260.CDS.3579 or g.245260.CDS.3458 | -
Adenylosuccinate Synthase | L-aspartate(1-) + GTP + IMP -> N6-(1,2-Dicarboxyethyl)-AMP + GDP + 2 H+ + phosphate | cytosol | 6.3.4.4 | g.245260.CDS.1982 | -
AMP nucleosidase | AMP + H2O -> Adenine + alpha-D-Ribose 5-phosphate | cytosol | 3.2.2.4 | g.245260.CDS.127 | -
Ap4A hydrolase | P(1),P(4)-bis(5-adenosyl) tetraphosphate(4-) + H2O -> 2 ADP + 2 H+ | cytosol | 3.6.1.41 | g.245260.CDS.3945 | -
3, 5-Bisphosphate Nucleotidase | H2O + adenosine 3,5-bismonophosphate(4-) -> AMP + phosphate | cytosol | 3.1.3.7, 3.1.3.97 | g.245260.CDS.327 | -
Cytidylate Kinase (CMP) | ATP + CMP <-> ADP + CDP | cytosol | 2.7.4.14, 2.7.4.25 | g.245260.CDS.2077 | -
Nucleoside-Diphosphate Kinase (ATP:CDP) | ATP + CDP <-> ADP + CTP | cytosol | 2.7.4.6 | g.245260.CDS.2105 | -
dCTP deaminase | CTP + H2O + H+ -> Ammonium + UTP | cytosol | 3.5.4.13 | g.245260.CDS.1168 | -
CTP Synthase (NH3) | ATP + Ammonium + UTP -> ADP + CTP + 2 H+ + phosphate | cytosol | 6.3.4.2 | g.245260.CDS.2551 or g.245260.CDS.1991 | -
Nucleoside-Diphosphate Kinase (ATP:UDP) | ATP + UDP <-> ADP + UTP | cytosol | 2.7.4.6 | g.245260.CDS.2105 | -
Ribonucleoside-Diphosphate Reductase (CDP) | CDP + Reduced thioredoxin -> dCDP + H2O + Oxidized thioredoxin | cytosol | 1.17.4.1 | (g.245260.CDS.3659 or g.245260.CDS.1876) or (g.245260.CDS.1412 or g.245260.CDS.3481) | -
Cytidylate Kinase (dCMP) | ATP + dCMP <-> ADP + dCDP | cytosol | 2.7.4.13, 2.7.4.14, 2.7.4.25 | g.245260.CDS.2077 | -
Nucleoside-Diphosphate Kinase (ATP:dCDP) | ATP + dCDP <-> ADP + dCTP | cytosol | 2.7.4.6 | g.245260.CDS.2105 | -
dCTP deaminase | dCTP + H2O + H+ -> dUTP + Ammonium | cytosol | 3.5.4.13 | g.245260.CDS.1168 | -
Nucleoside-Diphosphate Kinase (ATP:dUDP) | ATP + dUDP <-> ADP + dUTP | cytosol | 2.7.4.6 | g.245260.CDS.2105 | -
Deoxyguanylate Kinase (dGMP:ATP) | ATP + dGMP <-> ADP + dGDP | cytosol | 2.7.4.12, 2.7.4.13, 2.7.4.8 | g.245260.CDS.428 or g.245260.CDS.428 | -
Nucleoside-Diphosphate Kinase (ATP:dGDP) | ATP + dGDP <-> ADP + dGTP | cytosol | 2.7.4.6 | g.245260.CDS.2105 | -
Deoxyuridine Kinase (ATP:Deoxyuridine) | ATP + Deoxyuridine -> ADP + dUMP + H+ | cytosol | 2.7.1.145, 2.7.1.21 | g.245260.CDS.3571 | -
Thymidylate Synthase | dUMP + 5,10-Methylenetetrahydrofolate -> 7,8-Dihydrofolate + dTMP | cytosol | 2.1.1.45 | g.245260.CDS.3352 | -
DTMP Kinase | ATP + dTMP -> ADP + dTDP | cytosol | 2.7.4.12, 2.7.4.13, 2.7.4.9 | g.245260.CDS.3700 | -
Nucleoside-Diphosphate Kinase (ATP:dTDP) | ATP + dTDP <-> ADP + dTTP | cytosol | 2.7.4.6 | g.245260.CDS.2105 | -
ATP:dUMP Phosphotransferase | ATP + dUMP <-> ADP + dUDP | cytosol | - | g.245260.CDS.428 | -
IMP Dehydrogenase | H2O + IMP + NAD+ -> H+ + NADH + Xanthosine 5-phosphate | cytosol | 1.1.1.205 | g.245260.CDS.1920 or g.245260.CDS.674 or g.245260.CDS.2308 | -
GMP Synthase | ATP + L-glutamine + H2O + Xanthosine 5-phosphate -> AMP + L-glutamate(1-) + GMP + 2 H+ + Diphosphate | cytosol | 6.3.5.2 | g.245260.CDS.586 or g.245260.CDS.2888 | -
Guanylate Kinase (GMP:ATP) | ATP + GMP <-> ADP + GDP | cytosol | 2.7.4.8 | g.245260.CDS.428 or g.245260.CDS.428 | -
guanylate kinase (GMPdATP) | dATP + GMP <-> dADP + GDP | cytosol | 2.7.4.8 | g.245260.CDS.428 | -
Nucleoside-Diphosphate Kinase (ATP:dADP) | ATP + dADP <-> ADP + dATP | cytosol | 2.7.4.6 | g.245260.CDS.2105 | -
ATP:AMP Phosphotransferase Ec:2.7.4.11 | ATP + dAMP(2-) <-> ADP + dADP | cytosol | - | g.245260.CDS.504 | -
5-Nucleotidase (GMP) | GMP + H2O -> Guanosine + phosphate | cytosol | 3.1.3.5 | g.245260.CDS.1659 | -
Guanosine ribohydrolase | Guanosine + H2O -> Guanine + D-ribose | cytosol | 3.2.2.1, 3.2.2.8 | g.245260.CDS.798 | -
Guanosine Aminohydrolase | Guanosine + H2O + H+ <-> Ammonium + xanthosine | cytosol | 3.5.4.15 | g.245260.CDS.2776 | -
Purine-Nucleoside Phosphorylase (Xanthosine) | phosphate + xanthosine <-> alpha-D-Ribose 1-phosphate + Xanthine | cytosol | 2.4.2.-, 2.4.2.1 | g.245260.CDS.3682 | -
Xanthosine hydrolase | H2O + xanthosine -> D-ribose + Xanthine | cytosol | 3.2.2.1 | g.245260.CDS.798 | -
5-Nucleotidase (XMP) | H2O + Xanthosine 5-phosphate -> phosphate + xanthosine | cytosol | 3.1.3.5 | g.245260.CDS.1659 | -
Inosine hydrolase | H2O + Inosine -> Hypoxanthine + D-ribose | cytosol | 3.2.2.1, 3.2.2.2, 3.2.2.8 | g.245260.CDS.798 | -
Nucleoside-Diphosphate Kinase (ATP:GDP) | ATP + GDP <-> ADP + GTP | cytosol | 2.7.4.6 | g.245260.CDS.2105 | -
5-Nucleotidase (dAMP) | dAMP(2-) + H2O -> 2-deoxyadenosine + phosphate | cytosol | 3.1.3.5, 3.1.3.89 | g.245260.CDS.1659 | -
5-Nucleotidase (AMP) | AMP + H2O -> Adenosine + phosphate | cytosol | 3.1.3.5 | g.245260.CDS.1659 | -
Adenosine Kinase | Adenosine + ATP -> ADP + AMP + H+ | cytosol | 2.7.1.20, 2.7.1.74 | g.245260.CDS.141 | -
5-Nucleotidase (dGMP) | dGMP + H2O -> Deoxyguanosine + phosphate | cytosol | 3.1.3.5, 3.1.3.89 | g.245260.CDS.1659 | -
guanosine-3,5-bis(diphosphate) 3-diphosphatase | H2O + Guanosine 3,5-bis(diphosphate) -> GDP + Diphosphate | cytosol | 3.1.7.2 | g.245260.CDS.2209 or g.245260.CDS.187 | -
Ribonucleoside-Diphosphate Reductase (ADP) | ADP + Reduced thioredoxin -> dADP + H2O + Oxidized thioredoxin | cytosol | 1.17.4.1 | (g.245260.CDS.3659 or g.245260.CDS.1876) or (g.245260.CDS.3481 or g.245260.CDS.1412) | -
Ribonucleoside-Diphosphate Reductase (GDP) | GDP + Reduced thioredoxin -> dGDP + H2O + Oxidized thioredoxin | cytosol | 1.17.4.1 | (g.245260.CDS.1876 or g.245260.CDS.3659) or (g.245260.CDS.1412 or g.245260.CDS.3481) | -
Ribonucleoside-Diphosphate Reductase (UDP) | Reduced thioredoxin + UDP -> dUDP + H2O + Oxidized thioredoxin | cytosol | 1.17.4.1 | (g.245260.CDS.3659 or g.245260.CDS.1876) or (g.245260.CDS.3481 or g.245260.CDS.1412) | -
Thymidine Kinase (ATP:Thymidine) | ATP + Thymidine -> ADP + dTMP + H+ | cytosol | 2.7.1.145, 2.7.1.21 | g.245260.CDS.3571 | -
UMP Kinase | ATP + UMP <-> ADP + UDP | cytosol | 2.7.4.14, 2.7.4.22, 2.7.4.4 | g.245260.CDS.504 or g.245260.CDS.428 | -
ITPcytidine 5-phosphotransferase | Cytidine + ITP(3-) -> CMP + H+ + IDP(3-) | cytosol | - | g.245260.CDS.2077 | -
Nucleoside-Diphosphate Kinase (ATP:IDP) | ATP + IDP(3-) <-> ADP + ITP(3-) | cytosol | 2.7.4.6 | g.245260.CDS.2105 | -

Genes: g.245260.CDS.504, g.245260.CDS.1905, g.245260.CDS.3935, g.245260.CDS.3846, g.245260.CDS.1117, g.245260.CDS.141, g.245260.CDS.3579, g.245260.CDS.3458, g.245260.CDS.1982, g.245260.CDS.127, g.245260.CDS.3945, g.245260.CDS.327, g.245260.CDS.2551, g.245260.CDS.1991, g.245260.CDS.2077, g.245260.CDS.1168, g.245260.CDS.428, g.245260.CDS.3700, g.245260.CDS.3571, g.245260.CDS.586, g.245260.CDS.2888, g.245260.CDS.798, g.245260.CDS.1920, g.245260.CDS.674, g.245260.CDS.2308, g.245260.CDS.2105, g.245260.CDS.1659, g.245260.CDS.2209, g.245260.CDS.187, g.245260.CDS.3682, g.245260.CDS.3659, g.245260.CDS.1876, g.245260.CDS.3481, g.245260.CDS.1412, g.245260.CDS.3352, g.245260.CDS.2776

Subsystem: Nucleotide interconversion